One subsystem of AGORA 1.03 Clostridium symbiosum ATCC 14940, a genome-scale metabolic model of Clostridium symbiosum ATCC 14940: 10 reactions and 14 genes.

1. D-Fructose 1-Phosphate D-Glyceraldehyde-3-Phosphate-Lyase, EC 4.1.2.13
   D-Fructose 1-phosphate ⇌ Dihydroxyacetone phosphate + D-Glyceraldehyde  (cytosol)
   Genes: g.215864.CDS.534 or g.215864.CDS.4218

2. Triokinase, EC 2.7.1.28
   ATP + D-Glyceraldehyde → ADP + Glyceraldehyde 3-phosphate + H+  (cytosol)
   Genes: g.215864.CDS.4193

3. Fucokinase, EC 2.7.1.52
   ATP + L-fucose → ADP + L-Fucose 1-phosphate + H+  (cytosol)
   Genes: g.215864.CDS.4085 or g.215864.CDS.187

4. GDP-D-Mannose Dehydratase, EC 4.2.1.47
   GDP-alpha-D-mannose(2-) → GDP-4-dehydro-6-deoxy-alpha-D-mannose(2-) + H2O  (cytosol)
   Genes: g.215864.CDS.2319 or g.215864.CDS.2876

5. Hexokinase (D-Mannose:ATP), EC 2.7.1.1, 2.7.1.7
   ATP + D-Mannose → ADP + H+ + D-Mannose 6-phosphate  (cytosol)

6. Mannose-6-Phosphate Isomerase, EC 5.3.1.8
   D-Mannose 6-phosphate ⇌ D-Fructose 6-phosphate  (cytosol)
   Genes: g.215864.CDS.331

7. D-Sorbitol Dehydrogenase (D-Fructose Producing), EC 1.1.1.14, 1.1.1.15
   NAD+ + D-glucitol → D-Fructose + H+ + NADH  (cytosol)
   Genes: g.215864.CDS.4050 or g.215864.CDS.2414

8. Hexokinase (D-Fructose:ATP), EC 2.7.1.1, 2.7.1.4
   ATP + D-Fructose → ADP + D-Fructose 6-phosphate + H+  (cytosol)
   Genes: g.215864.CDS.1895 or g.215864.CDS.2018

9. xylose isomerase, EC 5.3.1.5
   D-glucose ⇌ D-Fructose  (cytosol)
   Genes: g.215864.CDS.1428

10. L-sorbose 1-phosphate reductase
   NADPH + L-Sorbose 1-phosphate ⇌ NADP+ + D-Sorbitol 6-phosphate  (cytosol)
   Genes: g.215864.CDS.110

Genes: g.215864.CDS.534, g.215864.CDS.4218, g.215864.CDS.4085, g.215864.CDS.187, g.215864.CDS.2319, g.215864.CDS.2876, g.215864.CDS.1895, g.215864.CDS.2018, g.215864.CDS.331, g.215864.CDS.4050, g.215864.CDS.2414, g.215864.CDS.110, g.215864.CDS.4193, g.215864.CDS.1428

Subsystem: Fructose and mannose metabolism